Transport in Corynebacterium glutamicum ATCC 13032 (part 2 of 2)
Subsystem of iCW773-gai (maozhitao/AutoEnzModel), a genome-scale metabolic model of Corynebacterium glutamicum ATCC 13032. It holds 252 reactions and 97 genes.

- H+ [extracellular] + Guanosine [extracellular] → H+ [cytoplasm] + Guanosine [cytoplasm]. guanosine transport in via proton symport, no gene assigned.
- Guanosine [extracellular] ⇌ Guanosine [cytoplasm]. guanosine transport via diffusion, no gene assigned.
- H+ [extracellular] + Guanine [extracellular] → H+ [cytoplasm] + Guanine [cytoplasm]. guanine transport in via proton symport, no gene assigned.
- Guanine [extracellular] ⇌ Guanine [cytoplasm]. Guanine transport via diffusion, no gene assigned.
- H2O [extracellular] ⇌ H2O [cytoplasm]. H2O transport via diffusion, no gene assigned.
- H2 [extracellular] ⇌ H2 [cytoplasm]. hydrogen transport diffusion, no gene assigned.
- ATP [cytoplasm] + H2O [cytoplasm] + L-Histidine [extracellular] → H+ [cytoplasm] + ADP [cytoplasm] + Phosphate [cytoplasm] + L-Histidine [cytoplasm]. L-histidine transport via ABC system (EC 3.6.3.21), no gene assigned.
- H+ [extracellular] + L-Histidine [extracellular] ⇌ H+ [cytoplasm] + L-Histidine [cytoplasm]. L-histidine reversible transport via proton symport, no gene assigned.
- Hypoxanthine [extracellular] ⇌ Hypoxanthine [cytoplasm]. Hypoxanthine transport, no gene assigned.
- ATP [cytoplasm] + H2O [cytoplasm] + L-Isoleucine [extracellular] → H+ [cytoplasm] + ADP [cytoplasm] + Phosphate [cytoplasm] + L-Isoleucine [cytoplasm]. L-isoleucine transport via ABC system, encoded by cg2468 or cg2340.
- H+ [extracellular] + L-Isoleucine [extracellular] ⇌ H+ [cytoplasm] + L-Isoleucine [cytoplasm]. L-isoleucine reversible transport via proton symport, encoded by cg2468 or cg2340.
- H+ [extracellular] + Inosine [extracellular] → H+ [cytoplasm] + Inosine [cytoplasm]. inosine transport in via proton symport, no gene assigned.
- H+ [extracellular] + Inosine [extracellular] ⇌ H+ [cytoplasm] + Inosine [cytoplasm]. inosine transport in via proton symport, reversible, no gene assigned.
- ATP [cytoplasm] + H2O [cytoplasm] + L-Leucine [extracellular] → H+ [cytoplasm] + ADP [cytoplasm] + Phosphate [cytoplasm] + L-Leucine [cytoplasm]. L-leucine transport via ABC system, encoded by cg2468 or cg2340.
- H+ [extracellular] + L-Lactate [extracellular] ⇌ H+ [cytoplasm] + L-Lactate [cytoplasm]. L-lactate reversible transport via proton symport, no gene assigned.
- L-Malate [cytoplasm] + H+ [extracellular] → H+ [cytoplasm] + L-Malate [extracellular]. L-malate transport out via proton antiport, no gene assigned.
- Maltose [extracellular] + Phosphoenolpyruvate [cytoplasm] → Pyruvate [cytoplasm] + Maltose 6'-phosphate [cytoplasm]. maltose transport via PEP:Pyr PTS, encoded by cg2117.
- 2 Phosphate [cytoplasm] + D-Mannose 6-phosphate [extracellular] → D-Mannose 6-phosphate [cytoplasm] + 2 Phosphate [extracellular]. Mannose-6-phosphate transport via phosphate antiport, no gene assigned.
- Nicotinate [extracellular] → Nicotinate [cytoplasm]. Nicotinic acid uptake, no gene assigned.
- Sodium [extracellular] ⇌ Sodium [cytoplasm]. sodium transport via diffusion, no gene assigned.
- H2O [cytoplasm] + NMN [extracellular] → H+ [cytoplasm] + alpha-D-Ribose 5-phosphate [cytoplasm] + Nicotinamide [cytoplasm]. NMN transport via NMN glycohydrolase (EC 3.2.2.14), no gene assigned.
- alpha-D-Ribose 5-phosphate [extracellular] ⇌ alpha-D-Ribose 5-phosphate [cytoplasm]. Ribose 5-phosphate transport via diffusion, encoded by cg1088 or cg1089.
- Nitrate [extracellular] ⇌ Nitrate [cytoplasm]. nitrate transport via diffusion, encoded by cg1438 or cg1440 or cg1441 or cg1454.
- Nitric oxide [extracellular] ⇌ Nitric oxide [cytoplasm]. nitric oxide transport via diffusion, no gene assigned.
- Superoxide anion [extracellular] ⇌ Superoxide anion [cytoplasm]. superoxide anion transport via diffusion, no gene assigned.
- 2 H+ [extracellular] + Orotate [extracellular] → 2 H+ [cytoplasm] + Orotate [cytoplasm]. Orotate transport via proton symport (2 H), no gene assigned.
- ATP [cytoplasm] + H2O [cytoplasm] + 1,2-didodecanoyl-sn-glycerol 3-phosphate [cytoplasm] → H+ [cytoplasm] + ADP [cytoplasm] + Phosphate [cytoplasm] + 1,2-didodecanoyl-sn-glycerol 3-phosphate [extracellular]. phosphatidate transport via ABC system (n-C12:0), encoded by cg1377 or cg1379 or cg1380 or cg1649 or cg1650 or cg1651.
- ATP [cytoplasm] + H2O [cytoplasm] + 1,2-ditetradecanoyl-sn-glycerol 3-phosphate [cytoplasm] → H+ [cytoplasm] + ADP [cytoplasm] + Phosphate [cytoplasm] + 1,2-ditetradecanoyl-sn-glycerol 3-phosphate [extracellular]. phosphatidate transport via ABC system (n-C14:0), encoded by cg1377 or cg1379 or cg1380 or cg1649 or cg1650 or cg1651.
- ATP [cytoplasm] + H2O [cytoplasm] + 1,2-ditetradec-7-enoyl-sn-glycerol 3-phosphate [cytoplasm] → H+ [cytoplasm] + ADP [cytoplasm] + Phosphate [cytoplasm] + 1,2-ditetradec-7-enoyl-sn-glycerol 3-phosphate [extracellular]. phosphatidate transport via ABC system (n-C14:1), encoded by cg1377 or cg1379 or cg1380 or cg1649 or cg1650 or cg1651.
- ATP [cytoplasm] + H2O [cytoplasm] + 1,2-dihexadecanoyl-sn-glycerol 3-phosphate [cytoplasm] → H+ [cytoplasm] + ADP [cytoplasm] + Phosphate [cytoplasm] + 1,2-dihexadecanoyl-sn-glycerol 3-phosphate [extracellular]. phosphatidate transport via ABC system (n-C16:0), encoded by cg1377 or cg1379 or cg1380 or cg1649 or cg1650 or cg1651.
- ATP [cytoplasm] + H2O [cytoplasm] + 1,2-dihexadec-9-enoyl-sn-glycerol 3-phosphate [cytoplasm] → H+ [cytoplasm] + ADP [cytoplasm] + Phosphate [cytoplasm] + 1,2-dihexadec-9-enoyl-sn-glycerol 3-phosphate [extracellular]. phosphatidate transport via ABC system (n-C16:1), encoded by cg1377 or cg1379 or cg1380 or cg1649 or cg1650 or cg1651.
- ATP [cytoplasm] + H2O [cytoplasm] + 1,2-dioctadecanoyl-sn-glycerol 3-phosphate [cytoplasm] → H+ [cytoplasm] + ADP [cytoplasm] + Phosphate [cytoplasm] + 1,2-dioctadecanoyl-sn-glycerol 3-phosphate [extracellular]. phosphatidate transport via ABC system (n-C18:0), encoded by cg1377 or cg1379 or cg1380 or cg1649 or cg1650 or cg1651.
- ATP [cytoplasm] + H2O [cytoplasm] + 1,2-dioctadec-11-enoyl-sn-glycerol 3-phosphate [cytoplasm] → H+ [cytoplasm] + ADP [cytoplasm] + Phosphate [cytoplasm] + 1,2-dioctadec-11-enoyl-sn-glycerol 3-phosphate [extracellular]. phosphatidate transport via ABC system (n-C18:1), encoded by cg1377 or cg1379 or cg1380 or cg1649 or cg1650 or cg1651.
- ATP [cytoplasm] + H2O [cytoplasm] + Phosphatidylglycerophosphate (didodecanoyl, n-C12:0) [cytoplasm] → H+ [cytoplasm] + ADP [cytoplasm] + Phosphate [cytoplasm] + Phosphatidylglycerophosphate (didodecanoyl, n-C12:0) [extracellular]. phosphatidylglycerophosphate transport via ABC system (n-C12:0), encoded by cg1377 or cg1379 or cg1380 or cg1649 or cg1650 or cg1651.
- ATP [cytoplasm] + H2O [cytoplasm] + Phosphatidylglycerophosphate (ditetradecanoyl, n-C14:0) [cytoplasm] → H+ [cytoplasm] + ADP [cytoplasm] + Phosphate [cytoplasm] + Phosphatidylglycerophosphate (ditetradecanoyl, n-C14:0) [extracellular]. phosphatidylglycerophosphate transport via ABC system (n-C14:0), encoded by cg1377 or cg1379 or cg1380 or cg1649 or cg1650 or cg1651.
- ATP [cytoplasm] + H2O [cytoplasm] + Phosphatidylglycerophosphate (ditetradec-7-enoyl, n-C14:1) [cytoplasm] → H+ [cytoplasm] + ADP [cytoplasm] + Phosphate [cytoplasm] + Phosphatidylglycerophosphate (ditetradec-7-enoyl, n-C14:1) [extracellular]. phosphatidylglycerophosphate transport via ABC system (n-C14:1), encoded by cg1377 or cg1379 or cg1380 or cg1649 or cg1650 or cg1651.
- ATP [cytoplasm] + H2O [cytoplasm] + Phosphatidylglycerophosphate (dihexadecanoyl, n-C16:0) [cytoplasm] → H+ [cytoplasm] + ADP [cytoplasm] + Phosphate [cytoplasm] + Phosphatidylglycerophosphate (dihexadecanoyl, n-C16:0) [extracellular]. phosphatidylglycerophosphate transport via ABC system (n-C16:0), encoded by cg1377 or cg1379 or cg1380 or cg1649 or cg1650 or cg1651.
- ATP [cytoplasm] + H2O [cytoplasm] + Phosphatidylglycerophosphate (dihexadec-9-enoyl, n-C16:1) [cytoplasm] → H+ [cytoplasm] + ADP [cytoplasm] + Phosphate [cytoplasm] + Phosphatidylglycerophosphate (dihexadec-9-enoyl, n-C16:1) [extracellular]. phosphatidylglycerophosphate transport via ABC system (n-C16:1), encoded by cg1377 or cg1379 or cg1380 or cg1649 or cg1650 or cg1651.
- ATP [cytoplasm] + H2O [cytoplasm] + Phosphatidylglycerophosphate (dioctadecanoyl, n-C18:0) [cytoplasm] → H+ [cytoplasm] + ADP [cytoplasm] + Phosphate [cytoplasm] + Phosphatidylglycerophosphate (dioctadecanoyl, n-C18:0) [extracellular]. phosphatidylglycerophosphate transport via ABC system (n-C18:0), encoded by cg1377 or cg1379 or cg1380 or cg1649 or cg1650 or cg1651.
- ATP [cytoplasm] + H2O [cytoplasm] + Phosphatidylglycerophosphate (dioctadec-11-enoyl, n-C18:1) [cytoplasm] → H+ [cytoplasm] + ADP [cytoplasm] + Phosphate [cytoplasm] + Phosphatidylglycerophosphate (dioctadec-11-enoyl, n-C18:1) [extracellular]. phosphatidylglycerophosphate transport via ABC system (n-C18:1), encoded by cg1377 or cg1379 or cg1380 or cg1649 or cg1650 or cg1651.
- ATP [cytoplasm] + H2O [cytoplasm] + Protoheme [cytoplasm] → H+ [cytoplasm] + ADP [cytoplasm] + Phosphate [cytoplasm] + Protoheme [extracellular]. protoheme transport via ABC system (EC 3.6.3.41), encoded by cg1377 or cg1379 or cg1380 or cg1649 or cg1650 or cg1651.
- Protoheme [cytoplasm] → Protoheme [extracellular]. protoheme transport irreversible out via diffusion, no gene assigned.
- H+ [extracellular] + L-Phenylalanine [extracellular] ⇌ H+ [cytoplasm] + L-Phenylalanine [cytoplasm]. L-phenylalanine reversible transport via proton symport, no gene assigned.
- Sodium [extracellular] + (R)-Pantothenate [extracellular] → (R)-Pantothenate [cytoplasm] + Sodium [cytoplasm]. Pantothenate sodium symporter, no gene assigned.
- ATP [cytoplasm] + H2O [cytoplasm] + L-Prolinylglycine [extracellular] → H+ [cytoplasm] + ADP [cytoplasm] + Phosphate [cytoplasm] + L-Prolinylglycine [cytoplasm]. L-Prolinylglycine (Pro-Gly) transport via ABC system, no gene assigned.
- O-Phospho-L-serine [extracellular] ⇌ O-Phospho-L-serine [cytoplasm]. phospho-L-serine transport via diffusion, encoded by cg0356 or cg0665 or cg0998 or cg1243.
- H+ [extracellular] + Putrescine [extracellular] → H+ [cytoplasm] + Putrescine [cytoplasm]. putrescine transport in via proton symport, no gene assigned.
- Ornithine [cytoplasm] + Putrescine [extracellular] ⇌ Ornithine [extracellular] + Putrescine [cytoplasm]. putrescine/ornithine antiporter, no gene assigned.
- Ornithine [cytoplasm] + L-Arginine [extracellular] ⇌ L-Arginine [cytoplasm] + Ornithine [extracellular]. arginine/ornithine antiporter, encoded by cg1105.
- L-Arginine [cytoplasm] + H+ [extracellular] → H+ [cytoplasm] + L-Arginine [extracellular]. L-arginine transport out via proton antiport, no gene assigned.
- ATP [cytoplasm] + H2O [cytoplasm] + L-Arginine [extracellular] → H+ [cytoplasm] + ADP [cytoplasm] + Phosphate [cytoplasm] + L-Arginine [cytoplasm]. L-arginine transport via ABC system (EC 3.6.3.21), no gene assigned.
- ATP [cytoplasm] + H2O [cytoplasm] + Ornithine [extracellular] → H+ [cytoplasm] + ADP [cytoplasm] + Phosphate [cytoplasm] + Ornithine [cytoplasm]. ornithine transport via ABC system (EC 3.6.3.21), no gene assigned.
- Pyridoxal [extracellular] → Pyridoxal [cytoplasm]. pyridoxal import, no gene assigned.
- H+ [extracellular] + Shikimate [extracellular] → H+ [cytoplasm] + Shikimate [cytoplasm]. shikimate transport in via proton symport, no gene assigned.
- ATP [cytoplasm] + H2O [cytoplasm] + Thiamin [extracellular] → H+ [cytoplasm] + ADP [cytoplasm] + Phosphate [cytoplasm] + Thiamin [cytoplasm]. thiamine transport via ABC system, encoded by cg0508.
- H+ [extracellular] + Thymidine [extracellular] → H+ [cytoplasm] + Thymidine [cytoplasm]. thymidine transport in via proton symport, no gene assigned.
- H+ [extracellular] + Thymidine [extracellular] ⇌ H+ [cytoplasm] + Thymidine [cytoplasm]. thymidine transport in via proton symport, reversible, no gene assigned.
- ATP [cytoplasm] + H2O [cytoplasm] + Trehalose [extracellular] → H+ [cytoplasm] + ADP [cytoplasm] + Phosphate [cytoplasm] + Trehalose [cytoplasm]. trehalose transport via ABC system, no gene assigned.
- Phosphoenolpyruvate + Trehalose → Pyruvate + alpha,alpha'-Trehalose 6-phosphate in the cytoplasm. trehalose via PEP:Pyr, encoded by cg3182 or cg3186 or cg2117.
- Phosphoenolpyruvate [cytoplasm] + Trehalose [extracellular] → Pyruvate [cytoplasm] + alpha,alpha'-Trehalose 6-phosphate [cytoplasm]. trehalose transport via PEP:Pyr PTS (EC 2.7.1.69), encoded by cg3182 or cg3186 or cg2117.
- ATP [cytoplasm] + H2O [cytoplasm] + L-Tryptophan [extracellular] → H+ [cytoplasm] + ADP [cytoplasm] + Phosphate [cytoplasm] + L-Tryptophan [cytoplasm]. L-trp transport via ABC system, no gene assigned.
- H+ [extracellular] + L-Tyrosine [extracellular] ⇌ H+ [cytoplasm] + L-Tyrosine [cytoplasm]. L-tyrosine reversible transport via proton symport, no gene assigned.
- H+ [extracellular] + Uracil [extracellular] → H+ [cytoplasm] + Uracil [cytoplasm]. uracil transport in via proton symport, encoded by cg0944 or cg2590.
- H+ [extracellular] + Uracil [extracellular] ⇌ H+ [cytoplasm] + Uracil [cytoplasm]. uracil transport in via proton symport, reversible, encoded by cg0944 or cg2590.
- Urea [extracellular] ⇌ Urea [cytoplasm]. Urea transport via facilitate diffusion, encoded by cg0112 or cg0116 or cg0117 or cg0118 or cg0119.
- H+ [extracellular] + Uridine [extracellular] → H+ [cytoplasm] + Uridine [cytoplasm]. uridine transport in via proton symport, no gene assigned.
- H+ [extracellular] + Uridine [extracellular] ⇌ H+ [cytoplasm] + Uridine [cytoplasm]. uridine transport in via proton symport, reversible, no gene assigned.
- ATP [cytoplasm] + H2O [cytoplasm] + L-Valine [extracellular] → H+ [cytoplasm] + ADP [cytoplasm] + Phosphate [cytoplasm] + L-Valine [cytoplasm]. L-valine transport via ABC system, encoded by cg1061 or cg1062 or cg1063 or cg1064 or cg1066.
- H+ [extracellular] + L-Valine [extracellular] ⇌ H+ [cytoplasm] + L-Valine [cytoplasm]. L-valine reversible transport via proton symport, encoded by cg2468 or cg2340.
- H+ [extracellular] + Xanthine [extracellular] → H+ [cytoplasm] + Xanthine [cytoplasm]. xanthine transport in via proton symport, encoded by cg0944 or cg2590.
- Xanthine [extracellular] ⇌ Xanthine [cytoplasm]. xanthine reversible transport, no gene assigned.
- H+ [extracellular] + Xanthosine [extracellular] ⇌ H+ [cytoplasm] + Xanthosine [cytoplasm]. Xanthosine transport via proton symport, no gene assigned.
- ATP [cytoplasm] + H2O [cytoplasm] + D-Xylose [extracellular] → H+ [cytoplasm] + ADP [cytoplasm] + Phosphate [cytoplasm] + D-Xylose [cytoplasm]. D-xylose transport via ABC system, encoded by cg1412.
- H+ [extracellular] + L-Xylulose [extracellular] → H+ [cytoplasm] + L-Xylulose [cytoplasm]. L-xylulose transport in via proton symport, encoded by cg0147.
- L-Xylulose [extracellular] ⇌ L-Xylulose [cytoplasm]. L-xylulose transport via diffusion, encoded by cg1412.
- CO2 [cytoplasm] → CO2 [extracellular]. CO2 transporter via diffusion, no gene assigned.
- H+ [extracellular] + Formate [extracellular] → H+ [cytoplasm] + Formate [cytoplasm]. formate transport via proton symport (uptake only), no gene assigned.
- ATP [cytoplasm] + H2O [cytoplasm] + L-Arabinose [extracellular] → H+ [cytoplasm] + ADP [cytoplasm] + Phosphate [cytoplasm] + L-Arabinose [cytoplasm]. L-arabinose transport via ABC system (EC 3.6.3.17), encoded by cg0346 and cg0487.
- L-Arabinose [extracellular] + H+ [extracellular] ⇌ H+ [cytoplasm] + L-Arabinose [cytoplasm]. L-arabinose transport via proton symport, encoded by cg1412.
- L-Arabinose [cytoplasm] + H+ [extracellular] → H+ [cytoplasm] + L-Arabinose [extracellular]. L-arabinose transport via proton antiport, encoded by cg1412.
- ATP [cytoplasm] + H2O [cytoplasm] + Reduced glutathione [cytoplasm] → H+ [cytoplasm] + ADP [cytoplasm] + Phosphate [cytoplasm] + Reduced glutathione [extracellular]. glutathione export via ABC system, encoded by cg1298 and cg1299.
- ATP [cytoplasm] + H2O [cytoplasm] + Reduced glutathione [extracellular] → H+ [cytoplasm] + ADP [cytoplasm] + Phosphate [cytoplasm] + Reduced glutathione [cytoplasm]. Reduced glutathione via ABC system, no gene assigned.
- Reduced glutathione [extracellular] ⇌ Reduced glutathione [cytoplasm]. glutathione transport via diffusion, no gene assigned.
- ATP [cytoplasm] + H2O [cytoplasm] + L-Lysine [extracellular] → H+ [cytoplasm] + ADP [cytoplasm] + Phosphate [cytoplasm] + L-Lysine [cytoplasm]. L-lysine transport via ABC system (EC 3.6.3.21), encoded by cg1424.
- H+ [extracellular] + L-Lysine [extracellular] ⇌ H+ [cytoplasm] + L-Lysine [cytoplasm]. L-lysine transport in via proton symport, encoded by cg1105.
- H+ [extracellular] + L-Lysine [cytoplasm] → H+ [cytoplasm] + L-Lysine [extracellular]. L-lysine transport out via proton antiport, no gene assigned.
- Citrate [cytoplasm] + H+ [extracellular] → H+ [cytoplasm] + Citrate [extracellular]. citrate transport out via proton antiport, no gene assigned.
- Succinate [cytoplasm] + Citrate [extracellular] → Citrate [cytoplasm] + Succinate [extracellular]. Citrate transport via succinate antiport, encoded by cg0088.
- Citrate [extracellular] ⇌ Citrate [cytoplasm]. citrate transport via diffusion, no gene assigned.
- 2 H+ [extracellular] + Succinate [extracellular] → 2 H+ [cytoplasm] + Succinate [cytoplasm]. succinate transport via proton symport (2 H), no gene assigned.
- Succinate [cytoplasm] + H+ [extracellular] → H+ [cytoplasm] + Succinate [extracellular]. succinate transport out via proton antiport, no gene assigned.
- 3 H+ [extracellular] + Succinate [extracellular] → 3 H+ [cytoplasm] + Succinate [cytoplasm]. Succintate transport via proton symport (3 H), no gene assigned.
- ATP [cytoplasm] + H2O [cytoplasm] + D-Carnitine [extracellular] → H+ [cytoplasm] + ADP [cytoplasm] + Phosphate [cytoplasm] + D-Carnitine [cytoplasm]. D-carnitine transport via ABC system, no gene assigned.
- H+ [extracellular] + D-Carnitine [extracellular] ⇌ H+ [cytoplasm] + D-Carnitine [cytoplasm]. D-carnitine outward transport (H+ antiport), no gene assigned.
- D-Carnitine [cytoplasm] + L-Carnitine [extracellular] → L-Carnitine [cytoplasm] + D-Carnitine [extracellular]. L-carnitine/D-carnitine antiporter, no gene assigned.
- H+ [extracellular] + Cu+ [cytoplasm] → H+ [cytoplasm] + Cu+ [extracellular]. copper transport out via proton antiport, encoded by cg3281 or cg0771.
- Cu+ [extracellular] ⇌ Cu+ [cytoplasm]. copper (Cu+1) transport via diffusion, no gene assigned.
- ATP [cytoplasm] + H2O [cytoplasm] + L-Cysteine [cytoplasm] → H+ [cytoplasm] + ADP [cytoplasm] + Phosphate [cytoplasm] + L-Cysteine [extracellular]. L-cysteine export via ABC system (EC 3.6.3.21), no gene assigned.
- ATP [cytoplasm] + H2O [cytoplasm] + L-Cysteine [extracellular] → H+ [cytoplasm] + ADP [cytoplasm] + Phosphate [cytoplasm] + L-Cysteine [cytoplasm]. L-cysteine uptake via ABC system (EC 3.6.3.21), no gene assigned.
- L-Cysteine [cytoplasm] → L-Cysteine [extracellular]. L-cysteine export via facilitated transport, no gene assigned.
- Hydrogen sulfide [cytoplasm] → Hydrogen sulfide [extracellular]. h2s transport, no gene assigned.
- Hydrogen sulfide [extracellular] ⇌ Hydrogen sulfide [cytoplasm]. h2s transport via diffusion, no gene assigned.
- H+ [extracellular] + L-Homoserine [cytoplasm] → H+ [cytoplasm] + L-Homoserine [extracellular]. L-homoserineserine efflux via proton symport, no gene assigned.
- L-Homoserine [extracellular] ⇌ L-Homoserine [cytoplasm]. L-homoserine transport via diffusion, no gene assigned.
- H+ [cytoplasm] + Indole [cytoplasm] → H+ [extracellular] + Indole [extracellular]. Indole transport via proton symport, irreversible, no gene assigned.
- H+ [extracellular] + Indole [extracellular] ⇌ H+ [cytoplasm] + Indole [cytoplasm]. Indole transport via proton symport, reversible, no gene assigned.
- ATP [cytoplasm] + H2O [cytoplasm] + L-Proline [extracellular] → H+ [cytoplasm] + ADP [cytoplasm] + Phosphate [cytoplasm] + L-Proline [cytoplasm]. L-proline transport via ABC system, encoded by cg1608.
- H+ [extracellular] + L-Proline [cytoplasm] → H+ [cytoplasm] + L-Proline [extracellular]. L-proline transport out via proton antiport, no gene assigned.
- Sodium [extracellular] + L-Proline [extracellular] → L-Proline [cytoplasm] + Sodium [cytoplasm]. Na+/Proline-L symporter, encoded by cg1607.
- ATP [cytoplasm] + H2O [cytoplasm] + L-Serine [extracellular] → H+ [cytoplasm] + ADP [cytoplasm] + Phosphate [cytoplasm] + L-Serine [cytoplasm]. L-ser transport via ABC system, no gene assigned.
- H+ [extracellular] + L-Serine [cytoplasm] → H+ [cytoplasm] + L-Serine [extracellular]. L-ser transport out via proton antiport, no gene assigned.
- ATP [cytoplasm] + H2O [cytoplasm] + Spermidine [extracellular] → H+ [cytoplasm] + ADP [cytoplasm] + Phosphate [cytoplasm] + Spermidine [cytoplasm]. spermidine transport via ABC system (EC 3.6.3.31), encoded by cg0506.
- H+ [extracellular] + Spermidine [cytoplasm] → H+ [cytoplasm] + Spermidine [extracellular]. spermidine transport out via proton antiport, no gene assigned.
- ATP [cytoplasm] + H2O [cytoplasm] + L-Threonine [extracellular] → H+ [cytoplasm] + ADP [cytoplasm] + Phosphate [cytoplasm] + L-Threonine [cytoplasm]. L-threonine transport via ABC system, no gene assigned.
- H+ [extracellular] + L-Threonine [cytoplasm] → H+ [cytoplasm] + L-Threonine [extracellular]. L-threonine efflux transport via proton antiport, no gene assigned.
- ATP [cytoplasm] + H2O [cytoplasm] + Biotin [cytoplasm] → H+ [cytoplasm] + ADP [cytoplasm] + Phosphate [cytoplasm] + Biotin [extracellular]. Zinc (Zn+2) ABC transporter, efflux, no gene assigned.
- Biotin [extracellular] → Biotin [cytoplasm]. zinc transport in via permease (no H+), no gene assigned.
- H+ [extracellular] + Biotin [cytoplasm] → H+ [cytoplasm] + Biotin [extracellular]. zinc (Zn+2) transport out via proton antiport, no gene assigned.
Boundary reactions, cytoplasm, leaves the system: Biomass: total.
Boundary reactions, extracellular, both ways: Biotin; Chloride.